Path2Models BMID000000142516: Chloroalkane and chloroalkene degradation
Organism: Thermus thermophilus JL-18
2 reactions and 1 gene.
The model assigns no subsystems; reactions are grouped by the KEGG pathway of their KEGG reaction, so a group may be only a fragment of its pathway. Arrows are two-way because the pipeline did not curate directions.

- 4 H(+) + 3 Cl(-) + glyoxylate + NAD(+) <-> H(+) + NADH(2-) + trichloroethene + H2O + dioxygen in the intracellular. toluene dioxygenase (EC 1.14.12.11), encoded by TtJL18_1939.
- 5 H(+) + 2 formate + 3 Cl(-) + NAD(+) <-> H(+) + NADH(2-) + trichloroethene + 2 H2O + dioxygen in the intracellular. toluene dioxygenase (EC 1.14.12.11), encoded by TtJL18_1939.